Cardiolipin Biosynthesis CL(i-15:0/a-17:0/18:2(9Z,11Z)/18:2(9Z,11Z)) (SMP0422261)

Organism: Mus musculus
Category: Metabolite Pathway / Metabolic

Summary:
Cardiolipin (CL) is an important component of the inner mitochondrial membrane where it constitutes about 20% of the total lipid composition. It is essential for the optimal function of numerous enzymes that are involved in mitochondrial energy metabolism (Wikipedia). Cardiolipin biosynthesis occurs mainly in the mitochondria, but there also exists an alternative synthesis route for CDP-diacylglycerol that takes place in the endoplasmic reticulum. This second route may supplement this pathway. All membrane-localized enzymes are coloured dark green in the image. First, dihydroxyacetone phosphate (or glycerone phosphate) from glycolysis is used by the cytosolic enzyme glycerol-3-phosphate dehydrogenase [NAD(+)] to synthesize sn-glycerol 3-phosphate. Second, the mitochondrial outer membrane enzyme glycerol-3-phosphate acyltransferase esterifies an acyl-group to the sn-1 position of sn-glycerol 3-phosphate to form 1-acyl-sn-glycerol 3-phosphate (lysophosphatidic acid or LPA). Third, the enzyme 1-acyl-sn-glycerol-3-phosphate acyltransferase converts LPA into phosphatidic acid (PA or 1,2-diacyl-sn-glycerol 3-phosphate) by esterifying an acyl-group to the sn-2 position of the glycerol backbone. PA is then transferred to the inner mitochondrial membrane to continue cardiolipin synthesis. Fourth, magnesium-dependent phosphatidate cytidylyltransferase catalyzes the conversion of PA into CDP-diacylglycerol. Fifth, CDP-diacylglycerol--glycerol-3-phosphate 3-phosphatidyltransferase synthesizes phosphatidylglycerophosphate (PGP). Sixth, phosphatidylglycerophosphatase and protein-tyrosine phosphatase dephosphorylates PGP to form phosphatidylglycerol (PG). Last, cardiolipin synthase catalyzes the synthesis of cardiolipin by transferring a phosphatidyl group from a second CDP-diacylglycerol to PG. It requires a divalent metal cation cofactor.

Reactions among these elements:
1. Dihydroxyacetone phosphate + NADH => Glycerol 3-phosphate + NAD; enzyme: Glycerol-3-phosphate dehydrogenase [NAD(+)], cytoplasmic (Gpd1)
2. Isopentadecanoyl-CoA + Glycerol 3-phosphate => Coenzyme A + LysoPA(i-15:0/0:0); enzyme: Glycerol-3-phosphate acyltransferase

Proteins:
Glycerol-3-phosphate dehydrogenase [NAD(+)], cytoplasmic (Gpd1, P13707); Glycerol-3-phosphate dehydrogenase [NAD(+)], cytoplasmic (Gpd1, Q5DTS5); 1-Acyl-sn-glycerol-3-phosphate acyltransferase epsilon (Agpat5, Q9D1E8); 1-acyl-sn-glycerol-3-phosphate acyltransferase epsilon (Agpat5, Q8CGN6); Phosphatidate cytidylyltransferase 2 (Cds2, Q99L43); Phosphatidate cytidylyltransferase 2 (Cds2, Q6NSU1); CDP-diacylglycerol--glycerol-3-phosphate 3-phosphatidyltransferase, mitochondrial (Pgs1, Q8BHF7); CDP-diacylglycerol--glycerol-3-phosphate 3-phosphatidyltransferase, mitochondrial (Pgs1, Q8R4R7); Phosphatidylglycerophosphatase and protein-tyrosine phosphatase 1 (Ptpmt1, Q66GT5); Phosphatidylglycerophosphatase and protein-tyrosine phosphatase 1 (Ptpmt1, Q9D622); Glycerol-3-phosphate acyltransferase; Cardiolipin synthase

Genes in the diagram:
Gpam, Crls1

Metabolites:
Anteisoheptadecanoyl-CoA; CDP-DG(18:2(9Z,11Z)/18:2(9Z,11Z)); CDP-DG(i-15:0/a-17:0); Coenzyme A; Cytidine monophosphate; Cytidine triphosphate; Dihydroxyacetone phosphate; Glycerol 3-phosphate; Hydrogen Ion; Isopentadecanoyl-CoA; LysoPA(i-15:0/0:0); NAD; NADH; PG(16:0/16:0); Phosphate; Pyrophosphate; Water

References:
PMID 3027100, PMID 3755721, PMID 3015943, PMID 1721057, PMID 16682971, PMID 16141072